Butanoate metabolism in an organism or community that the file does not name
Subsystem of SRR9220794.asm1 (Gibbons-Lab/2021_microbiome_course_data), a genome-scale metabolic model of an organism or community that the file does not name. It holds 14 reactions and 20 genes.
The model file names no subsystems; reactions are grouped by the subsystem or pathway that their identifiers have in BiGG, VMH, KEGG or MetaCyc, so a group may be only a fragment of its pathway.

reaction | equation | compartment | EC | gene rule | PMID
Alcohol dehydrogenase (butanol) NADP depnedent | Butanol + Nicotinamide adenine dinucleotide phosphate → Butanal + H+ + Nicotinamide adenine dinucleotide phosphate - reduced | cytosol | 1.1.1.-, 1.1.1.1, 1.1.1.188, 1.1.1.2, 1.1.1.21 | k141_101_14 | -
Butanol synthase | Butanal + H+ + Nicotinamide adenine dinucleotide - reduced ⇌ 1-Butanol + Nicotinamide adenine dinucleotide | cytosol | 1.1.1.- | k141_101_14 or k141_138_3 or k141_200_5 or k141_253_78 or k141_287_39 or k141_29_1 | -
Butanol synthase (NADPH) | Butanal + H+ + Nicotinamide adenine dinucleotide phosphate - reduced → 1-Butanol + Nicotinamide adenine dinucleotide phosphate | cytosol | 1.1.1.-, 1.1.1.1, 1.1.1.188, 1.1.1.2, 1.1.1.21 | k141_101_14 or k141_255_11 | -
3-HYDROXYBUTYRATE-DEHYDROGENASE-RXN | (R)-3-Hydroxybutanoate + Nicotinamide adenine dinucleotide ⇌ Acetoacetate + H+ + Nicotinamide adenine dinucleotide - reduced | cytosol | 1.1.1.30 | k141_281_23 | -
BNOCA | Butanoyl-CoA + H+ + Nicotinamide adenine dinucleotide phosphate - reduced → Butanal + Coenzyme A + Nicotinamide adenine dinucleotide phosphate | cytosol | - | k141_101_14 | -
Butyryl-coA reductase (NADH) | Butanoyl-CoA + H+ + Nicotinamide adenine dinucleotide - reduced → Butanal + Coenzyme A + Nicotinamide adenine dinucleotide | cytosol | 1.2.1.10, 1.2.1.57, 1.2.1.87 | k141_101_14 | -
R R  butanediol dehydrogenase | R R 2 3 Butanediol + Nicotinamide adenine dinucleotide ⇌ R Acetoin + H+ + Nicotinamide adenine dinucleotide - reduced | cytosol | 1.1.1.4 | k141_153_32 or k141_161_54 or k141_302_47 or k141_61_82 | -
Acetoin dehydrogenase | R Acetoin + Nicotinamide adenine dinucleotide → Diacetyl + H+ + Nicotinamide adenine dinucleotide - reduced | cytosol | 1.1.1.303 | k141_253_78 or k141_281_23 | -
ACTD_1 | Diacetyl + Nicotinamide adenine dinucleotide - reduced + H+ → R Acetoin + Nicotinamide adenine dinucleotide | cytosol | - | k141_245_52 | -
Acetoin dehydrogenase | R Acetoin + Nicotinamide adenine dinucleotide phosphate → Diacetyl + H+ + Nicotinamide adenine dinucleotide phosphate - reduced | cytosol | - | k141_253_78 or k141_281_23 | -
SAOR | Diacetyl + Nicotinamide adenine dinucleotide - reduced + H+ → S-acetoin + Nicotinamide adenine dinucleotide | cytosol | - | k141_245_52 | -
AAAN | Acetaldehyde + Acetyl-CoA + H+ + Nicotinamide adenine dinucleotide - reduced ⇌ S-acetoin + Coenzyme A + Nicotinamide adenine dinucleotide | cytosol | - | k141_4_69 | -
HCO3 equilibration reaction | CO2 + H2O ⇌ H+ + Bicarbonate | cytosol | 4.2.1.1 | k141_265_11 or k141_268_11 (can also be spontaneous) | -
HMGL_2 | Hydroxymethylglutaryl CoA → Acetoacetate + Acetyl-CoA | cytosol | - | k141_132_78 or k141_311_75 or k141_77_91 or k141_84_5 | -